Nicotinate and nicotinamide metabolism in an organism or community that the file does not name
Subsystem of S13_minglc_871_04-11-2021 (andreas-wagner-uzh/community-assembly-2022), a genome-scale metabolic model of an organism or community that the file does not name. It holds 6 reactions.
The model file names no subsystems; reactions are grouped by the subsystem or pathway that their identifiers have in BiGG, VMH, KEGG or MetaCyc, so a group may be only a fragment of its pathway.

1. Nicotinamide ribonucleotide phosphohydrolase
   H2O + H+ + Nicotinamide ribonucleotide => Phosphate + N-Ribosylnicotinamide  (cytosol)

2. Nicotinate D-ribonucleoside:orthophosphate ribosyltransferase
   Phosphate + Nicotinate D-ribonucleoside <=> H+ + Niacin + Ribose 1-phosphate  (cytosol)

3. nicotinate:NADP+ 6-oxidoreductase (hydroxylating)
   H2O + NADP + Niacin => NADPH + H+ + 6-Hydroxynicotinate  (cytosol)

4. Pyrazinamidase
   H2O + Maleamate => NH3 + Maleate  (cytosol)

5. Nicotinamide-nucleotide:pyrophosphate
   PPi + Nicotinamide ribonucleotide <=> PRPP + Nicotinamide  (cytosol)

6. Deamido-NAD+:L-glutamine amido-ligase (AMP-forming)
   H2O + ATP + L-Glutamine + dnad => NAD + PPi + AMP + L-Glutamate  (cytosol)